Valine, leucine and isoleucine degradation - Bordetella sp. J329
KEGG pathway boj00280
Organism: Bordetella sp. J329 (Prokaryotes > Bacteria > Betaproteobacteria > Bordetella)
Derived from the reference map by orthology, which does not show that the pathway is active here.
Class: Metabolism > Amino acid metabolism

Reactions
* L-Leucine <=> 4-Methyl-2-oxopentanoate. L-Leucine + 2-Oxoglutarate <=> 4-Methyl-2-oxopentanoate + L-Glutamate (R01090, EC 2.6.1.42). Catalysed by branched-chain amino acid aminotransferase: CBF45_13080.
* Enzyme N6-(dihydrolipoyl)lysine => Enzyme N6-(lipoyl)lysine. Enzyme N6-(dihydrolipoyl)lysine + NAD+ <=> Enzyme N6-(lipoyl)lysine + NADH + H+ (R07618, EC 1.8.1.4). Catalysed by dihydrolipoyl dehydrogenase: CBF45_08670, CBF45_08735, CBF45_11295.
* (S)-3-Hydroxy-3-methylglutaryl-CoA => Acetoacetate. (S)-3-Hydroxy-3-methylglutaryl-CoA <=> Acetyl-CoA + Acetoacetate (R01360, EC 4.1.3.4). Catalysed by hydroxymethylglutaryl-CoA lyase: CBF45_05150.
* Propanoyl-CoA => (S)-Methylmalonyl-CoA. ATP + Propanoyl-CoA + HCO3- <=> ADP + Orthophosphate + (S)-Methylmalonyl-CoA (R01859, EC 6.4.1.3). Catalysed by acetyl-CoA/propionyl-CoA/long-chain acyl-CoA carboxylase, biotin carboxylase, biotin carboxyl carrier protein: CBF45_04790.
* 2-Methylbut-2-enoyl-CoA => (2S,3S)-3-Hydroxy-2-methylbutanoyl-CoA. (2S,3S)-3-Hydroxy-2-methylbutanoyl-CoA <=> 2-Methylbut-2-enoyl-CoA + H2O (R04204, EC 4.2.1.17). Catalysed by 3-hydroxyacyl-CoA dehydrogenase / enoyl-CoA hydratase / 3-hydroxybutyryl-CoA epimerase: CBF45_01910.
* (2S,3S)-3-Hydroxy-2-methylbutanoyl-CoA <=> 2-Methylacetoacetyl-CoA. (2S,3S)-3-Hydroxy-2-methylbutanoyl-CoA + NAD+ <=> 2-Methylacetoacetyl-CoA + NADH + H+ (R04203, EC 1.1.1.35). Catalysed by 3-hydroxyacyl-CoA dehydrogenase / enoyl-CoA hydratase / 3-hydroxybutyryl-CoA epimerase: CBF45_01910.
* 2-Methylacetoacetyl-CoA => Propanoyl-CoA + Acetyl-CoA. Propanoyl-CoA + Acetyl-CoA <=> CoA + 2-Methylacetoacetyl-CoA (R00927, EC 2.3.1.16). Catalysed by acetyl-CoA acyltransferase: CBF45_01925, CBF45_11855.
* Acetyl-CoA <=> Acetoacetyl-CoA. 2 Acetyl-CoA <=> CoA + Acetoacetyl-CoA (R00238, EC 2.3.1.16, 2.3.1.9). Catalysed by acetyl-CoA C-acetyltransferase: CBF45_01905, CBF45_03320, CBF45_09840; acetyl-CoA acyltransferase: CBF45_01925, CBF45_11855.
* 2-Methylprop-2-enoyl-CoA => (S)-3-Hydroxyisobutyryl-CoA. 2-Methylprop-2-enoyl-CoA + H2O <=> (S)-3-Hydroxyisobutyryl-CoA (R04224, EC 4.2.1.17). Catalysed by 3-hydroxyacyl-CoA dehydrogenase / enoyl-CoA hydratase / 3-hydroxybutyryl-CoA epimerase: CBF45_01910.
* (S)-3-Hydroxyisobutyrate <=> (S)-Methylmalonate semialdehyde. (S)-3-Hydroxyisobutyrate + NAD+ <=> (S)-Methylmalonate semialdehyde + NADH + H+ (R05066, EC 1.1.1.31). Catalysed by 3-hydroxyisobutyrate dehydrogenase: CBF45_08660, CBF45_10405.
* 3-Methylcrotonyl-CoA <=> 3-Hydroxyisovaleryl-CoA. 3-Hydroxyisovaleryl-CoA <=> 3-Methylcrotonyl-CoA + H2O (R04137, EC 4.2.1.17). Catalysed by 3-hydroxyacyl-CoA dehydrogenase / enoyl-CoA hydratase / 3-hydroxybutyryl-CoA epimerase: CBF45_01910.
* Acetoacetate <=> Acetoacetyl-CoA. Succinyl-CoA + Acetoacetate <=> Succinate + Acetoacetyl-CoA (R00410, EC 2.8.3.5). Catalysed by 3-oxoacid CoA-transferase subunit A: CBF45_13445; 3-oxoacid CoA-transferase subunit B: CBF45_13440.
* L-Valine <=> 3-Methyl-2-oxobutanoic acid. L-Valine + 2-Oxoglutarate <=> 3-Methyl-2-oxobutanoic acid + L-Glutamate (R01214, EC 2.6.1.42). Catalysed by branched-chain amino acid aminotransferase: CBF45_13080.
* 2-Methyl-3-oxopropanoate => Propanoyl-CoA. 2-Methyl-3-oxopropanoate + CoA + NAD+ <=> Propanoyl-CoA + CO2 + NADH + H+ (R00922, EC 1.2.1.27). Catalysed by malonate-semialdehyde dehydrogenase (acetylating) / methylmalonate-semialdehyde dehydrogenase: CBF45_10410, CBF45_14765.
* L-Isoleucine <=> (S)-3-Methyl-2-oxopentanoic acid. L-Isoleucine + 2-Oxoglutarate <=> (S)-3-Methyl-2-oxopentanoic acid + L-Glutamate (R02199, EC 2.6.1.42). Catalysed by branched-chain amino acid aminotransferase: CBF45_13080.
* L-3-Aminoisobutanoate <=> (S)-Methylmalonate semialdehyde. L-Alanine + (S)-Methylmalonate semialdehyde <=> Pyruvate + L-3-Aminoisobutanoate (R04187, EC 2.6.1.18). Catalysed by beta-alanine--pyruvate transaminase: CBF45_14770.
